EcanceriGB1 (maureencarey/paradigm): genome-scale metabolic model of an organism or community that the file does not name
File gf_no_ortho_EcanceriGB1.xml in the GitHub repository maureencarey/paradigm.

The model has 831 reactions, 840 metabolites and 117 genes. Metabolites by compartment: cytoplasm 672, extracellular 109, periplasm 37, cytosol 12, mitochondrion 4, golgi apparatus 3, eyespot 3.
The model file names no subsystems; reactions are grouped by the subsystem or pathway that their identifiers have in BiGG, VMH, KEGG or MetaCyc, so a group may be only a fragment of its pathway.

Subsystems (reactions, genes):
- Exchange and demand reactions: 142, 0
- Glycerolipid metabolism: 99, 4
- Transport, extracellular: 57, 4
- Transport, Inner Membrane: 48, 7
- Glycerophospholipid metabolism: 46, 6
- Nucleotide Salvage Pathway: 41, 12
- Transport: 37, 7
- Cofactor and Prosthetic Group Biosynthesis: 26, 14
- Cell Envelope Biosynthesis: 25, 5
- tRNA charging: 20, 23
- Galactolipids metabolism: 18, 1
- Phosphoglycerolipid metabolism: 18, 0
- Fatty acid biosynthesis: 16, 2
- Pyrimidine metabolism: 14, 1
- Alternate Carbon Metabolism: 10, 6
- Peptide metabolism: 10, 0
- Oxidative Phosphorylation: 9, 8
- Fatty acid activation: 8, 1
- Membrane Lipid Metabolism: 8, 0
- Reactions with no subsystem: 8, 0
- Triacylglycerol biosynthesis: 8, 0
- Phospholipid Biosynthesis: 7, 7
- Fatty acid biosynthesis: Long chain omega-3 synthesis: 6, 0
- Glycolysis / Gluconeogenesis: 5, 3
- Purine metabolism: 5, 1
- Fatty Acid Metabolism: 5, 1
- Inorganic Ion Transport and Metabolism: 5, 4
- Lipopolysaccharide Biosynthesis / Recycling: 5, 2
- Lipid & Cell Wall Metabolism: 4, 3
- Cysteine Metabolism: 4, 5
- Pentose phosphate pathway: 4, 1
- Glycine and Serine Metabolism: 4, 1
- Methionine Metabolism: 4, 2
- Glutamate metabolism: 3, 1
- Glutathione metabolism: 3, 1
- Cholesterol metabolism: 3, 2
- Sterol Metabolism: 3, 1
- Nucleotide Metabolism: 3, 2
- Arginine and proline metabolism: 3, 2
- Folate biosynthesis: 3, 1
- Energy Metabolism: 3, 0
- Glycoprotein Metabolism: 3, 2
- Retinol metabolism: 3, 1
- Biomass and maintenance functions: 2, 3
- Folate Metabolism: 2, 2
- ATP-driven transport: 2, 1
- Nitrogen metabolism: 2, 1
- Lipids: 2, 2
- Purine and Pyrimidine Biosynthesis: 2, 4
- Nucleotides: 2, 2
- Membrane Metabolism: 2, 1
- One carbon pool by folate: 2, 1
- Central Metabolism: 2, 1
- Amino acids and related molecules: 2, 0
- Valine, leucine and isoleucine degradation: 2, 1
- Murein Recycling: 2, 1
- Secondary transporters: 2, 0
- Glyoxylate Metabolism: 2, 0
- Pyruvate metabolism: 2, 0
- Triacylglycerol degradation: 2, 0
- Glycerolipid Synthesis: 1, 1
- ROS Detoxification: 1, 1
- Cofactor and Prosthetic Group Metabolism: 1, 2
- Amino sugar and nucleotide sugar metabolism: 1, 1
- Phosphate and sulfur: 1, 1
- Alanine and Aspartate Metabolism: 1, 1
- Methylglyoxal Metabolism: 1, 1
- Aminosugars metabolism: 1, 1
- Fructose and mannose metabolism: 1, 1
- Polyprenyl Metabolism: 1, 1
- Quinone Biosynthesis: 1, 1
- Nitrite metabolism: 1, 1
- Starch and sucrose metabolism: 1, 1
- Anaplerotic Reactions: 1, 1
- Fatty Acid Degradation: 1, 1
- Thiamin Biosynthesis: 1, 1
- N-Glycan biosynthesis: 1, 1
- Alternate Carbon, Butanediol Metabolism: 1, 1
- ORN transport: 1, 0
- Selenoamino acid metabolism: 1, 0
- Fatty acid synthesis: 1, 0
- Redox Metabolism: 1, 0
- Pyruvate metabolism;Glyoxylate metabolism: 1, 0
- Channel-type facilitator: 1, 0
- Porphyrin and chlorophyll metabolism: 1, 1
- Starch metabolism: 1, 1
- Glycine, serine and threonine metabolism: 1, 1
- Intracellular demand: 1, 0
- Vitamin B6 metabolism: 1, 0
- TCA cycle: 1, 0
- Cofactor biosynthesis: Regeneration: 1, 0
- Inositol Metabolism: 1, 0
- Butanoate metabolism: 1, 0
- Citric Acid Cycle: 1, 0
- Nucleotides and nucleic acids: 1, 0
- Transport, mitochondria: 1, 0
- UREA CYCLE: 1, 0
- Pyridoxine Metabolism: 1, 0
- Urea cycle/amino group metabolism: 1, 0
- Glyoxylate and dicarboxylate metabolism: 1, 0
- Calvin cycle/Pentose phosphate pathway: 1, 0

Biomass reaction generic_biomass: 0.1364 L-Alanine [cytoplasm] + 0.1349 L-Arginine [cytoplasm] + 0.6245 L-Asparagine [cytoplasm] + 0.2994 L-Aspartate [cytoplasm] + 60.01 ATP [cytoplasm] + 0.0674 L-Cysteine [cytoplasm] + 0.1353 L-Glutamine [cytoplasm] + 0.3505 L-Glutamate [cytoplasm] + 0.1827 Glycine [cytoplasm] + 0.1063 L-Histidine [cytoplasm] + 0.3566 L-Isoleucine [cytoplasm] + 0.3405 L-Leucine [cytoplasm] + 0.5124 L-Lysine [cytoplasm] + 0.1019 L-Methionine [cytoplasm] + 0.1823 L-Phenylalanine [cytoplasm] + 0.1085 L-Proline [cytoplasm] + 0.3055 L-Serine [cytoplasm] + 0.2045 L-Threonine [cytoplasm] + 0.02095 L-Tryptophan [cytoplasm] + 0.1379 L-Tyrosine [cytoplasm] + 0.203 L-Valine [cytoplasm] => 59.81 ADP [cytoplasm] + biomass [cytosol] + 59.81 H+ [cytoplasm] + 59.806 Phosphate [cytoplasm]

Biomass reaction protein aggregate reaction for biomass: 0.1364 L-Alanyl-tRNA(Ala) [cytoplasm] + 0.1349 L-Arginyl-tRNA(Arg) [cytoplasm] + 0.6245 L-Asparaginyl-tRNA(Asn) [cytoplasm] + 0.2994 L-Aspartyl-tRNA(Asp) [cytoplasm] + 0.0674 L-Cysteinyl-tRNA(Cys) [cytoplasm] + 0.1 N Formylmethionyl tRNA [cytosol] + 0.1353 L-Glutaminyl-tRNA(Gln) [cytoplasm] + 0.3505 L-Glutamyl-tRNA(Glu) [cytoplasm] + 0.1827 Glycyl-tRNA(Gly) [cytoplasm] + 0.1063 L-Histidyl-tRNA(His) [cytoplasm] + 0.3566 L-Isoleucyl-tRNA(Ile) [cytoplasm] + 0.3405 L-Leucyl-tRNA(Leu) [cytoplasm] + 0.5124 L-Lysine-tRNA (Lys) [cytoplasm] + 0.1019 L-Methionyl-tRNA (Met) [cytoplasm] + 0.1823 L-Phenylalanyl-tRNA(Phe) [cytoplasm] + 0.1085 L-Prolyl-tRNA(Pro) [cytoplasm] + 0.3055 L-Seryl-tRNA(Ser) [cytoplasm] + 0.2045 L-Threonyl-tRNA(Thr) [cytoplasm] + 0.02095 L-Tryptophanyl-tRNA(Trp) [cytoplasm] + 0.1379 L-Tyrosyl-tRNA(Tyr) [cytoplasm] + 0.203 L-Valyl-tRNA(Val) [cytoplasm] => protein [cytosol]